A KEGG organism pathway
Organism: Alteromonas australica DE170 (Prokaryotes > Bacteria > other Gammaproteobacteria > Alteromonas)
The steps and any description are KEGG's general ones. This genome's genes are matched to them by orthology.

Interactions and regulation (reference wiring, genes placed by orthology):
* Key: -> activation, -| inhibition, => induced expression, =| repressed expression, --- binding, -+- dissociation, ..> indirect effect, -/- lost interaction, ... state change.
* EP12_06535 [glrK] -> EP12_06545 [glrR] (phosphorylation)
* EP12_12630 [crp] => EP12_18360 [zur]

Genes:
* EP12_08105: histidine kinase [K10909; EC 2.7.13.3, 3.1.3.-]
* EP12_18300: RNA-binding protein Hfq [K03666]
* EP12_07385: anthranilate synthase component I [K01657; EC 4.1.3.27]
* EP12_07380: anthranilate synthase subunit II [K01658; EC 4.1.3.27]
* EP12_07175: phospho-2-dehydro-3-deoxyheptonate aldolase [K01626; EC 2.5.1.54]
* EP12_06480: phospho-2-dehydro-3-deoxyheptonate aldolase [K01626; EC 2.5.1.54]
* EP12_06535: ATPase [K07711; EC 2.7.13.3]
* EP12_06545: response regulator GlrR [K07715]
* EP12_17875: glutamate decarboxylase [K01580; EC 4.1.1.15]
* EP12_15875: hypothetical protein [K02055]
* EP12_04090: ABC transporter substrate-binding protein [K01999]
* EP12_12815: long-chain fatty acid--CoA ligase [K01897; EC 6.2.1.3]
* EP12_03685: long-chain fatty acid--CoA ligase [K01897; EC 6.2.1.3]
* EP12_11955: AMP-dependent synthetase [K01897; EC 6.2.1.3]
* EP12_12630: cyclic nucleotide-binding protein [K10914]
* EP12_18360: XRE family transcriptional regulator [K09823]
* EP12_00930: GTP cyclohydrolase [K01497; EC 3.5.4.25]
* ribD (EP12_13185): 5-amino-6-(5-phosphoribosylamino)uracil reductase [K11752; EC 3.5.4.26, 1.1.1.193]
* EP12_20125: membrane protein insertase [K03217]
* EP12_04075: preprotein translocase subunit SecD/SecF [K12257]
* EP12_01925: preprotein translocase subunit SecE [K03073]
* EP12_18040: preprotein translocase subunit SecE [K03073]
* EP12_09405: preprotein translocase subunit SecG [K03075]
* secY (EP12_17440): preprotein translocase subunit SecY [K03076]
* yajC (EP12_13680): preprotein translocase subunit YajC [K03210]
* EP12_17810: hypothetical protein [K03110]
* EP12_02505: preprotein translocase subunit SecB [K03071]
* EP12_06380: signal recognition particle [K03106; EC 3.6.5.4]

This pathway is Quorum sensing - Alteromonas australica DE170.
KEGG pathway aaus02024
Class: Cellular Processes > Cellular community - prokaryotes
